Glyoxylate and dicarboxylate metabolism in Acinetobacter baumannii NIPH 290
Subsystem of AGORA2 Acinetobacter baumannii NIPH 290, a genome-scale metabolic model of Acinetobacter baumannii NIPH 290, version 2.01. It holds 14 reactions and 18 genes.

- Formamide + H2O → Formate + Ammonium in the cytosol. formamidase (EC 3.5.1.49), no gene assigned.
- Formate + NAD+ → CO2 + NADH in the cytosol. Formate Dehydrogenase (EC 1.2.1.2), encoded by F914_RS09800 or F914_RS09805.
- Oxidized ferredoxin + 2 L-glutamate ⇌ 2-Oxoglutarate + Reduced ferredoxin + L-glutamine in the cytosol. glu-L[c]:ferredoxin oxidoreductase (transaminating) (EC 1.4.7.1), encoded by 1217631.3.1641_5.peg.
- CoA + H+ + L-malate ⇌ Acetyl-CoA + glyoxylate + H2O in the cytosol. Glyoxylate synthase, reversible (EC 2.3.3.9), encoded by 1217631.3.2119_45.peg.
- glyoxylate + H2O + NAD+ → 2 H+ + NADH + oxalate(2-) in the cytosol. Glyoxylate Oxidase, encoded by F914_RS10610 or F914_RS18525 or F914_RS17800 or F914_RS21270 or F914_RS13015 or F914_RS10805 or F914_RS16965.
- glyoxylate + H+ + NADH → glycolate + NAD+ in the cytosol. Glycolate dehydrogenase (NAD) (EC 1.1.1.26), encoded by F914_RS12180 and F914_RS12180.
- glyoxylate + H+ + NADPH → glycolate + NADP+ in the cytosol. Glycolate Dehydrogenase (NADP) (EC 1.1.1.79), encoded by F914_RS12180 and F914_RS12180.
- 3-hydroxypyruvate ⇌ 2-Hydroxy-3-oxopropanoate in the cytosol. hydroxypyruvate isomerase (EC 5.3.1.22), encoded by F914_RS20670.
- 2-Hydroxy-3-oxopropanoate + H+ + NADH → D-glycerate + NAD+ in the cytosol. tartronate semialdehyde reductase irreversible, encoded by F914_RS14540.
- H+ + L-tartrate ⇌ CO2 + D-glycerate in the cytosol. (R,R)-tartrate carboxy-lyase (D-glycerate-forming) (EC 4.1.1.73), encoded by F914_RS19550 and F914_RS19550.
- 2-Hydroxy-3-oxopropanoate + H+ + NADPH ⇌ D-glycerate + NADP+ in the cytosol. tartronate semialdehyde reductase, NADP (EC 1.1.1.60), encoded by F914_RS14540.
- 2-phosphonatoglycolate(3-) + H2O → glycolate + phosphate in the cytosol. Phosphoglycolate Phosphatase (EC 3.1.3.18), encoded by F914_RS19675 or F914_RS22135 or F914_RS05650.
- NAD+ + L-tartrate ⇌ H+ + NADH + Oxaloglycolate in the cytosol. tartrate dehydrogenase (EC 1.1.1.93), encoded by F914_RS19550 and F914_RS19550.
- NAD+ + meso-Tartrate ⇌ H+ + NADH + Oxaloglycolate in the cytosol. meso-Tartaric acid:NAD+ oxidoreductase (EC 1.1.1.93), encoded by F914_RS19550 and F914_RS19550.